One subsystem of all_models_refined (auz107/DS_Lab), a genome-scale metabolic model of Helicobacter pylori: 3 reactions and 3 genes.

reaction | equation | compartment | EC | gene rule | PMID
Hydroxybenzoate octaprenyltransferase | 4-Hydroxybenzoate + all-trans-Octaprenyl diphosphate → 3-Octaprenyl-4-hydroxybenzoate + Diphosphate | cytosol | 2.5.1.39 | HP1360 | -
Octaprenyl-hydroxybenzoate decarboxylase | 3-Octaprenyl-4-hydroxybenzoate + H+ → 2-Octaprenylphenol + CO2 | cytosol | 4.1.1.98 | HP0396 | -
_2-Octaprenyl-6-methoxy-benzoquinol methylase | 2-Octaprenyl-6-methoxy-1,4-benzoquinol + S-Adenosyl-L-methionine → 2-Octaprenyl-3-methyl-6-methoxy- 1,4-benzoquinol + S-Adenosyl-L-homocysteine + H+ | cytosol | 2.1.1.201 | HP1483 | -

Subsystem: Ubiquinone Biosynthesis